A KEGG organism pathway
Organism: Janthinobacterium sp. Marseille (Prokaryotes > Bacteria > Betaproteobacteria > Janthinobacterium)
Projected from a reference pathway through KEGG orthologs, so not all of it need apply to this organism.
Only part of this genome's gene assignments is listed here.

Reaction sequence 1:
1. Pyruvate + Thiamin diphosphate => 2-(alpha-Hydroxyethyl)thiamine diphosphate. Pyruvate + Thiamin diphosphate <=> 2-(alpha-Hydroxyethyl)thiamine diphosphate + CO2 (R00014, EC 1.2.4.1). Catalysed by pyruvate dehydrogenase E1 component: aceE1 (mma_0673), aceE2 (mma_1883).
2. 2-(alpha-Hydroxyethyl)thiamine diphosphate + Enzyme N6-(lipoyl)lysine <=> [Dihydrolipoyllysine-residue acetyltransferase] S-acetyldihydrolipoyllysine + Thiamin diphosphate (R03270, EC 1.2.4.1). Catalysed by pyruvate dehydrogenase E1 component: aceE1, aceE2.
3. [Dihydrolipoyllysine-residue acetyltransferase] S-acetyldihydrolipoyllysine => Acetyl-CoA + Enzyme N6-(dihydrolipoyl)lysine. Acetyl-CoA + Enzyme N6-(dihydrolipoyl)lysine <=> CoA + [Dihydrolipoyllysine-residue acetyltransferase] S-acetyldihydrolipoyllysine (R02569, EC 2.3.1.12). Catalysed by pyruvate dehydrogenase E2 component (dihydrolipoyllysine-residue acetyltransferase): aceF (mma_0674).
* Alternative to steps 1-3: Pyruvate => Acetyl-CoA. Pyruvate + CoA + NAD+ <=> Acetyl-CoA + CO2 + NADH + H+ (R00209, EC 1.2.1.104). Catalysed by pyruvate dehydrogenase E1 component: aceE1, aceE2; dihydrolipoyl dehydrogenase: lpdA (mma_0676), pdhD1 (mma_1514), pdhD2 (mma_3575); pyruvate dehydrogenase E2 component (dihydrolipoyllysine-residue acetyltransferase): aceF.
4. Enzyme N6-(dihydrolipoyl)lysine <=> Enzyme N6-(lipoyl)lysine. Enzyme N6-(dihydrolipoyl)lysine + NAD+ <=> Enzyme N6-(lipoyl)lysine + NADH + H+ (R07618, EC 1.8.1.4). Catalysed by dihydrolipoyl dehydrogenase: lpdA, pdhD1, pdhD2.

Reaction sequence 2:
1. Octanoyl-[acp] => [Lipoyl-carrier protein E2]-N6-octanoyl-L-lysine. Octanoyl-[acp] + Lipoyl-carrier protein E2 <=> [Lipoyl-carrier protein E2]-N6-octanoyl-L-lysine + Acyl-carrier protein (R12427, EC 2.3.1.181). Catalysed by lipoyl(octanoyl) transferase: lipB (mma_3251).
2. [Lipoyl-carrier protein E2]-N6-octanoyl-L-lysine => Enzyme N6-(dihydrolipoyl)lysine. [Lipoyl-carrier protein E2]-N6-octanoyl-L-lysine + [Fe-S] cluster scaffold protein carrying a [4Fe-4S]2+ cluster + 2 S-Adenosyl-L-methionine + 2 Reduced [2Fe-2S] ferredoxin + 8 H+ <=> Enzyme N6-(dihydrolipoyl)lysine + [Fe-S] cluster scaffold protein + 2 Hydrogen sulfide + 4 Fe2+ + 2 L-Methionine + 2 5'-Deoxyadenosine + 2 Oxidized [2Fe-2S] ferredoxin (R12423, EC 2.8.1.8). Catalysed by lipoyl synthase: lipA (mma_3252).
3. From the substrate of step 1: Octanoyl-[acp] => [Glycine cleavage system H]-N6-octanoyl-L-lysine. Octanoyl-[acp] + Glycine cleavage system H <=> [Glycine cleavage system H]-N6-octanoyl-L-lysine + Acyl-carrier protein (R12428, EC 2.3.1.181). Catalysed by lipoyl(octanoyl) transferase: lipB.
4. [Glycine cleavage system H]-N6-octanoyl-L-lysine => Dihydrolipoylprotein. [Glycine cleavage system H]-N6-octanoyl-L-lysine + [Fe-S] cluster scaffold protein carrying a [4Fe-4S]2+ cluster + 2 S-Adenosyl-L-methionine + 2 Reduced [2Fe-2S] ferredoxin + 8 H+ <=> Dihydrolipoylprotein + [Fe-S] cluster scaffold protein + 2 Hydrogen sulfide + 4 Fe2+ + 2 L-Methionine + 2 5'-Deoxyadenosine + 2 Oxidized [2Fe-2S] ferredoxin (R12424, EC 2.8.1.8). Catalysed by lipoyl synthase: lipA.

Further reactions:
* Dihydrolipoylprotein <=> Lipoylprotein. Dihydrolipoylprotein + NAD+ <=> Lipoylprotein + NADH + H+ (R03815, EC 1.8.1.4). Catalysed by dihydrolipoyl dehydrogenase: lpdA, pdhD1, pdhD2.
* 2-Oxoglutarate + Thiamin diphosphate => 3-Carboxy-1-hydroxypropyl-ThPP. 2-Oxoglutarate + Thiamin diphosphate <=> 3-Carboxy-1-hydroxypropyl-ThPP + CO2 (R00621, EC 1.2.4.2). Catalysed by 2-oxoglutarate dehydrogenase E1 component: sucA (mma_1512).
* 3-Carboxy-1-hydroxypropyl-ThPP + Enzyme N6-(lipoyl)lysine <=> [Dihydrolipoyllysine-residue succinyltransferase] S-succinyldihydrolipoyllysine + Thiamin diphosphate (R03316, EC 1.2.4.2). Catalysed by 2-oxoglutarate dehydrogenase E1 component: sucA.
* [Dihydrolipoyllysine-residue succinyltransferase] S-glutaryldihydrolipoyllysine => Enzyme N6-(dihydrolipoyl)lysine + Glutaryl-CoA. Glutaryl-CoA + Enzyme N6-(dihydrolipoyl)lysine <=> CoA + [Dihydrolipoyllysine-residue succinyltransferase] S-glutaryldihydrolipoyllysine (R02571, EC 2.3.1.61). Catalysed by 2-oxoglutarate dehydrogenase E2 component (dihydrolipoamide succinyltransferase): sucB (mma_1513).
* [Dihydrolipoyllysine-residue succinyltransferase] S-succinyldihydrolipoyllysine => Succinyl-CoA + Enzyme N6-(dihydrolipoyl)lysine. Succinyl-CoA + Enzyme N6-(dihydrolipoyl)lysine <=> CoA + [Dihydrolipoyllysine-residue succinyltransferase] S-succinyldihydrolipoyllysine (R02570, EC 2.3.1.61). Catalysed by 2-oxoglutarate dehydrogenase E2 component (dihydrolipoamide succinyltransferase): sucB.

This pathway is Lipoic acid metabolism - Janthinobacterium sp. Marseille.
KEGG pathway mms00785
Class: Metabolism > Metabolism of cofactors and vitamins

Modules complete in this genome:
* Pyruvate oxidation, pyruvate => acetyl-CoA (M00307)
* Lipoic acid biosynthesis, plants and bacteria, octanoyl-ACP => dihydrolipoyl-E2/H (M00881)
